Fructose and mannose metabolism in Streptococcus pneumoniae GA41688
Subsystem of AGORA2 Streptococcus pneumoniae GA41688, a genome-scale metabolic model of Streptococcus pneumoniae GA41688, version 2.01. It holds 7 reactions and 8 genes.

- D-Fructose 1-phosphate ⇌ Dihydroxyacetone phosphate + D-Glyceraldehyde in the cytosol. D-Fructose 1-Phosphate D-Glyceraldehyde-3-Phosphate-Lyase (EC 4.1.2.13), encoded by SPAR74_RS06150.
- L-fucose ⇌ L-fuculose in the cytosol. L-fucose isomerase (EC 5.3.1.25), encoded by SPAR74_RS13760.
- ATP + L-fuculose → ADP + L-Fuculose 1-phosphate + H+ in the cytosol. L-fuculokinase (EC 2.7.1.51), encoded by SPAR74_RS13805.
- ATP + D-Fructose → ADP + D-Fructose 6-phosphate + H+ in the cytosol. Hexokinase (D-Fructose:ATP) (EC 2.7.1.1, 2.7.1.4), encoded by SPAR74_RS11415.
- D-Mannitol 1-phosphate + NAD+ ⇌ D-Fructose 6-phosphate + H+ + NADH in the cytosol. mannitol-1-phosphate 5-dehydrogenase (EC 1.1.1.17), encoded by SPAR74_RS05230.
- D-Mannose 6-phosphate ⇌ D-Fructose 6-phosphate in the cytosol. Mannose-6-Phosphate Isomerase (EC 5.3.1.8), encoded by SPAR74_RS06740.
- H2O + mannotriose (beta-1,4) ⇌ D-Galactose + Melibiose in the cytosol. Alpha-galactosidase (EC 3.2.1.22), encoded by SPAR74_RS12280 or SPAR74_RS13775.